One subsystem of Gut microbiome atlas model msp_0263, a genome-scale metabolic model of Bifidobacterium adolescentis (metagenomic species pangenome msp_0263): 6 reactions.
The model file names no subsystems; reactions are grouped by the subsystem or pathway that their identifiers have in BiGG, VMH, KEGG or MetaCyc, so a group may be only a fragment of its pathway.

1. 3-Fumarylpyruvate acylhydrolase, EC 3.7.1.5
   H2O + 3-Fumarylpyruvate => Pyruvate + H+ + Fumarate  (cytosol)

2. 4-Hydroxyphenylacetate:CoA ligase (AMP-forming), EC 6.2.1.30, 6.2.1.-
   ATP + CoA + H+ + 4-Hydroxyphenylacetate => PPi + AMP + 4-Hydroxyphenylacetyl-CoA  (cytosol)

3. 3-(4-Hydroxyphenyl)pyruvate keto-enol-isomerase, EC 5.3.2.1
   4-Hydroxy-enol-phenylpyruvate => p-hydroxyphenylpyruvate  (cytosol)

4. 5-Oxopent-3-ene-1,2,5-tricarboxylate carboxy-lyase, EC 4.1.1.68
   H+ + 5-Carboxy-2-oxohept-3-enedioate => CO2 + 2-Hydroxyhepta-2,4-dienedioate  (cytosol)

5. rxn02885, EC 5.3.3.-
   2-Hydroxyhepta-2,4-dienedioate => 2-Oxohept-3-enedioate  (cytosol)

6. 3,4-Dihydroxyphenylethyleneglycol:NAD+ oxidoreductase, EC 1.1.1.1
   NADH + H+ + 3,4-Dihydroxymandelaldehyde => NAD + 3,4-Dihydroxyphenylethyleneglycol  (cytosol)

Subsystem: Tyrosine metabolism